Path2Models BMID000000142199: Tyrosine metabolism
Organism: Enterococcus faecalis D32
1 reaction and 1 gene.
The model assigns no subsystems; reactions are grouped by the KEGG pathway of their KEGG reaction, so a group may be only a fragment of its pathway. Arrows are two-way because the pipeline did not curate directions.

1. 3,4-dihydroxyphenylethyleneglycol:NAD+ oxidoreductase (MNXR111_i), EC 1.1.1.1
   3,4-dihydroxyphenylethyleneglycol + NAD(+) <=> H(+) + NADH(2-) + 3,4-dihydroxymandelaldehyde  (intracellular)
   Genes: EFD32_0711